Cardiolipin Biosynthesis CL(8:0/12:0/15:0/i-24:0) (SMP0668075)

Organism: Rattus norvegicus
Category: Metabolite Pathway / Metabolic
Propagated by homology from SMP0227099

Description:
Cardiolipin (CL) is an important component of the inner mitochondrial membrane where it constitutes about 20% of the total lipid composition. It is essential for the optimal function of numerous enzymes that are involved in mitochondrial energy metabolism (Wikipedia). Cardiolipin biosynthesis occurs mainly in the mitochondria, but there also exists an alternative synthesis route for CDP-diacylglycerol that takes place in the endoplasmic reticulum. This second route may supplement this pathway. All membrane-localized enzymes are coloured dark green in the image. First, dihydroxyacetone phosphate (or glycerone phosphate) from glycolysis is used by the cytosolic enzyme glycerol-3-phosphate dehydrogenase [NAD(+)] to synthesize sn-glycerol 3-phosphate. Second, the mitochondrial outer membrane enzyme glycerol-3-phosphate acyltransferase esterifies an acyl-group to the sn-1 position of sn-glycerol 3-phosphate to form 1-acyl-sn-glycerol 3-phosphate (lysophosphatidic acid or LPA). Third, the enzyme 1-acyl-sn-glycerol-3-phosphate acyltransferase converts LPA into phosphatidic acid (PA or 1,2-diacyl-sn-glycerol 3-phosphate) by esterifying an acyl-group to the sn-2 position of the glycerol backbone. PA is then transferred to the inner mitochondrial membrane to continue cardiolipin synthesis. Fourth, magnesium-dependent phosphatidate cytidylyltransferase catalyzes the conversion of PA into CDP-diacylglycerol. Fifth, CDP-diacylglycerol--glycerol-3-phosphate 3-phosphatidyltransferase synthesizes phosphatidylglycerophosphate (PGP). Sixth, phosphatidylglycerophosphatase and protein-tyrosine phosphatase dephosphorylates PGP to form phosphatidylglycerol (PG). Last, cardiolipin synthase catalyzes the synthesis of cardiolipin by transferring a phosphatidyl group from a second CDP-diacylglycerol to PG. It requires a divalent metal cation cofactor.

References:
PMID 15057822, PMID 22673903, PMID 15489334, PMID 15632090